Pantothenate and CoA biosynthesis - Enterobacter hormaechei subsp. xiangfangensis
KEGG pathway exf00770
Organism: Enterobacter hormaechei subsp. xiangfangensis (Prokaryotes > Bacteria > Enterobacteria > Enterobacter)
Projected from a reference pathway through KEGG orthologs, so not all of it need apply to this organism.
Class: Metabolism > Metabolism of cofactors and vitamins

Pantothenate biosynthesis, valine/L-aspartate => pantothenate (module M00119, complete in this genome):
(1) L-Valine <=> 3-Methyl-2-oxobutanoic acid. L-Valine + 2-Oxoglutarate <=> 3-Methyl-2-oxobutanoic acid + L-Glutamate (R01214, EC 2.6.1.42). Catalysed by branched-chain amino acid aminotransferase: BFV63_21390.
(2) 3-Methyl-2-oxobutanoic acid => 2-Dehydropantoate. 5,10-Methylenetetrahydrofolate + 3-Methyl-2-oxobutanoic acid + H2O <=> Tetrahydrofolate + 2-Dehydropantoate (R01226, EC 2.1.2.11). Catalysed by 3-methyl-2-oxobutanoate hydroxymethyltransferase: BFV63_03900.
(3) 2-Dehydropantoate <=> (R)-Pantoate. (R)-Pantoate + NADP+ <=> 2-Dehydropantoate + NADPH + H+ (R02472, EC 1.1.1.169). Catalysed by 2-dehydropantoate 2-reductase: BFV63_04875, BFV63_05605.
(4) New starting compound: L-Aspartate => beta-Alanine. L-Aspartate <=> beta-Alanine + CO2 (R00489, EC 4.1.1.11). Catalysed by aspartate 1-decarboxylase: BFV63_03890.
(5) (R)-Pantoate + beta-Alanine => Pantothenate. ATP + (R)-Pantoate + beta-Alanine <=> AMP + Diphosphate + Pantothenate (R02473, EC 6.3.2.1). Catalysed by pantoate--beta-alanine ligase: BFV63_03895.

Coenzyme A biosynthesis, pantothenate => CoA (module M00120, complete in this genome):
(1) Pantothenate => D-4'-Phosphopantothenate. ATP + Pantothenate <=> ADP + D-4'-Phosphopantothenate (R03018, EC 2.7.1.33). Catalysed by type I pantothenate kinase: BFV63_01190.
(2) D-4'-Phosphopantothenate => (R)-4'-Phosphopantothenoyl-L-cysteine. CTP + D-4'-Phosphopantothenate + L-Cysteine <=> CMP + Diphosphate + (R)-4'-Phosphopantothenoyl-L-cysteine (R04231, EC 6.3.2.5). Catalysed by phosphopantothenoylcysteine decarboxylase / phosphopantothenate---cysteine ligase: BFV63_00620.
(3) (R)-4'-Phosphopantothenoyl-L-cysteine => Pantetheine 4'-phosphate. (R)-4'-Phosphopantothenoyl-L-cysteine <=> Pantetheine 4'-phosphate + CO2 (R03269, EC 4.1.1.36). Catalysed by phosphopantothenoylcysteine decarboxylase / phosphopantothenate---cysteine ligase: BFV63_00620.
(4) Pantetheine 4'-phosphate <=> Dephospho-CoA. ATP + Pantetheine 4'-phosphate <=> Diphosphate + Dephospho-CoA (R03035, EC 2.7.7.3). Catalysed by pantetheine-phosphate adenylyltransferase: BFV63_00645.
(5) Dephospho-CoA => CoA. ATP + Dephospho-CoA <=> ADP + CoA (R00130, EC 2.7.1.24). Catalysed by dephospho-CoA kinase: BFV63_03700.

Further reactions:
* 3-Aminopropanal => beta-Alanine. 3-Aminopropanal + NAD+ + H2O <=> beta-Alanine + NADH + H+ (R00904, EC 1.2.1.3). Catalysed by aldehyde dehydrogenase (NAD+): BFV63_02890.
* Pantetheine 4'-phosphate <=> Dephospho-CoA. Dephospho-CoA + H2O <=> Pantetheine 4'-phosphate + AMP (R03036, EC 3.6.1.9). Catalysed by nucleoside triphosphate diphosphatase: BFV63_17575.
* CoA + Apo-[acyl-carrier protein] => Acyl-carrier protein + Adenosine 3',5'-bisphosphate. CoA + Apo-[acyl-carrier protein] <=> Adenosine 3',5'-bisphosphate + Acyl-carrier protein (R01625, EC 2.7.8.7, 2.7.8.-). Catalysed by holo-[acyl-carrier protein] synthase: BFV63_04315, acpS (BFV63_16220); 4'-phosphopantetheinyl transferase: BFV63_20890.
* Acyl-carrier protein => Pantetheine 4'-phosphate + Apo-[acyl-carrier protein]. Acyl-carrier protein + H2O <=> Pantetheine 4'-phosphate + Apo-[acyl-carrier protein] (R01623, EC 3.1.4.14). Catalysed by acyl carrier protein phosphodiesterase: BFV63_04770.
* Pyruvate => (S)-2-Acetolactate. (S)-2-Acetolactate + CO2 <=> 2 Pyruvate (R00226, EC 2.2.1.6). Catalysed by acetolactate synthase I/II/III large subunit: BFV63_00165, BFV63_03580, BFV63_05655, BFV63_18295, BFV63_21400; acetolactate synthase I/III small subunit: BFV63_00170, BFV63_03585; acetolactate synthase II small subunit: ilvM (BFV63_21395).
* (S)-2-Acetolactate => (R)-2,3-Dihydroxy-3-methylbutanoate. (R)-2,3-Dihydroxy-3-methylbutanoate + NADP+ <=> (S)-2-Acetolactate + NADPH + H+ (R04439, EC 1.1.1.86). Catalysed by ketol-acid reductoisomerase: BFV63_21370.
* (R)-2,3-Dihydroxy-3-methylbutanoate => 3-Methyl-2-oxobutanoic acid. (R)-2,3-Dihydroxy-3-methylbutanoate <=> 3-Methyl-2-oxobutanoic acid + H2O (R04441, EC 4.2.1.9). Catalysed by dihydroxy-acid dehydratase: BFV63_21385.
* Pantetheine => Pantetheine 4'-phosphate. ATP + Pantetheine <=> ADP + Pantetheine 4'-phosphate (R02971, EC 2.7.1.33). Catalysed by type I pantothenate kinase: BFV63_01190.
* N-((R)-Pantothenoyl)-L-cysteine => (R)-4'-Phosphopantothenoyl-L-cysteine. ATP + N-((R)-Pantothenoyl)-L-cysteine <=> ADP + (R)-4'-Phosphopantothenoyl-L-cysteine (R04391, EC 2.7.1.33). Catalysed by type I pantothenate kinase: BFV63_01190.

Compounds on the reference map, across all species:
CoA; Pyruvate; L-Aspartate; Adenosine 3',5'-bisphosphate; L-Cysteine; beta-Alanine; Uracil; 3-Methyl-2-oxobutanoic acid; L-Valine; Acyl-carrier protein; 5,6-Dihydrouracil; (R)-Pantoate; Spermine; Pantetheine; Pantothenate; Dephospho-CoA; 2-Dehydropantoate; (R)-4-Dehydropantoate; (R)-3,3-Dimethylmalate; Pantetheine 4'-phosphate; 3-Ureidopropionate; D-4'-Phosphopantothenate; Apo-[acyl-carrier protein]; N-((R)-Pantothenoyl)-L-cysteine; (R)-2,3-Dihydroxy-3-methylbutanoate; (R)-4'-Phosphopantothenoyl-L-cysteine; 3-Aminopropanal; Pantothenol; (S)-2-Acetolactate; (R)-4-Phosphopantoate

Modules complete in this genome:
* Valine/isoleucine biosynthesis, pyruvate => valine / 2-oxobutanoate => isoleucine (M00019)
* Pantothenate biosynthesis, valine/L-aspartate => pantothenate (M00119)
* Coenzyme A biosynthesis, pantothenate => CoA (M00120)

Related pathways:
* Glycolysis / Gluconeogenesis; Pyrimidine metabolism; Alanine, aspartate and glutamate metabolism; Cysteine and methionine metabolism; Arginine and proline metabolism; beta-Alanine metabolism; Propanoate metabolism
